Lactobacillus reuteri MM2-3 (Tjmoutinho/Lactobacillus): Phenylalanine metabolism
Organism: Limosilactobacillus reuteri MM2-3
5 reactions and 4 genes.
The model file names no subsystems; reactions are grouped by the subsystem or pathway that their identifiers have in BiGG, VMH, KEGG or MetaCyc, so a group may be only a fragment of its pathway.

1. 2-phenylacetamide amidohydrolase (rxn01843_c), EC 3.5.1.4
   H2O + H+ + 2-Phenylacetamide <=> NH3 + PACT  (cytosol)
   Genes: 585517_._3_._peg_._1001

2. acetaldehyde:NAD+ oxidoreductase (CoA-acetylating) (rxn00171_c), EC 1.2.1.10
   NAD + CoA + Acetaldehyde <=> NADH + Acetyl-CoA + H+  (cytosol)
   Genes: 585517_._3_._peg_._1026

3. 2-Hydroxy-6-oxonona-2,4-diene-1,9-dioate succinylhydrolase (rxn01895_c), EC 3.7.1.-, 3.7.1.14
   H2O + 2-Hydroxy-6-oxonona-2,4-diene-1,9-dioate => Succinate + H+ + Oxopent-4-enoate  (cytosol)
   Genes: 585517_._3_._peg_._173

4. 2-hydroxy-6-ketononotrienedioate hydrolase (rxn04604_c), EC 3.7.1.-, 3.7.1.14
   H2O + 2-Hydroxy-6-ketononatrienedioate => H+ + Fumarate + Oxopent-4-enoate  (cytosol)
   Genes: 585517_._3_._peg_._173

5. (S)-3-hydroxyacyl-CoA:NAD+ oxidoreductase (rxn04750_c), EC 1.1.1.157, 1.1.1.35
   NAD + 4 H+ + (3S)-3-Hydroxyadipyl-CoA <=> NADH + 3-Oxoadipyl-CoA  (cytosol)
   Genes: 585517_._3_._peg_._506 or 585517_._3_._peg_._506